One subsystem of AGORA2 Enterococcus faecalis ERV62, a genome-scale metabolic model of Enterococcus faecalis ERV62, version 2.01: 8 reactions and 11 genes.

- D-Glutamate <=> 5-Oxo-D-proline + H2O in the cytosol. D-Glutamate hydro-lyase (cyclizing), encoded by WP_002382323.1 or HMPREF1335_RS06880.
- D-Glutamate <=> L-glutamate in the cytosol. glutamate racemase (EC 5.1.1.3), encoded by 1134792.3.1486.peg.
- 2-Oxoglutarate + L-alanine <=> L-glutamate + Pyruvate in the cytosol. L-Alanine Transaminase (EC 2.6.1.2), encoded by 1134792.3.1678.peg.
- ATP + L-glutamate + H+ <=> ADP + L-Glutamyl 1-phosphate in the cytosol. ATP:L-glutamate 1-phosphotransferase, encoded by WP_002357094.1 or HMPREF1335_RS18350.
- ATP + L-glutamate + Ammonium => ADP + L-glutamine + H+ + phosphate in the cytosol. Glutamine Synthetase (EC 6.3.1.2), encoded by 1134792.3.2757_18.peg.
- 2 L-glutamate + NADP+ <=> 2-Oxoglutarate + L-glutamine + H+ + NADPH in the cytosol. L-Glutamate:NADP+ oxidoreductase (transaminating) (EC 1.4.1.13), encoded by (HMPREF1335_RS13720 or HMPREF1335_RS13820) and unknown gene.
- 2-Oxoglutarate + L-glutamine + H+ + NADH => 2 L-glutamate + NAD+ in the cytosol. glutamate synthase (NADH2) (EC 1.4.1.13), encoded by 1134792.3.1940_2.peg or 1134792.3.1961_2.peg.
- 1-Pyrroline-5-carboxylate + 2 H2O + NAD+ => L-glutamate + H+ + NADH in the cytosol. 1-pyrroline-5-carboxylate dehydrogenase (EC 1.5.1.12), no gene assigned.

Subsystem: Glutamate metabolism